Path2Models BMID000000142558: Alanine, aspartate and glutamate metabolism
Organism: Bacillus amyloliquefaciens IT-45
31 reactions and 33 genes.
The model assigns no subsystems; reactions are grouped by the KEGG pathway of their KEGG reaction, so a group may be only a fragment of its pathway. Arrows are two-way because the pipeline did not curate directions.

1. 5-phosphoribosylamine:diphosphate phospho-alpha-D-ribosyltransferase (glutamate-amidating) (MNXR55597_i), EC 2.4.2.14
   H2O + L-glutamine zwitterion + 5-phosphoribosyl diphosphate <=> diphosphate(3-) + 5-phosphonato-D-ribosylaminium(1-) + L-glutamate  (intracellular)
   Genes: KSO_016325

2. hydrogen-carbonate:L-glutamine amido-ligase (ADP-forming, carbamate-phosphorylating) (MNXR33037_i), EC 6.3.5.5
   H2O + 2 ATP + L-glutamine zwitterion + bicarbonate <=> 2 H(+) + carbamoyl phosphate(2-) + 2 ADP + L-glutamate + phosphate  (intracellular)
   Genes: KSO_011685 or KSO_011690 or KSO_014225 or KSO_014230

3. carbamoyl-phosphate:L-aspartate carbamoyltransferase (MNXR856_i), EC 2.1.3.2
   H(+) + N-carbamoyl-L-aspartate(2-) + phosphate <=> carbamoyl phosphate(2-) + L-aspartate(1-)  (intracellular)
   Genes: KSO_011700

4. IMP:L-aspartate ligase (GDP-forming) (MNXR54990_i), EC 6.3.4.4
   H(+) + IMP(2-) + L-aspartate(1-) + GTP <=> 2 H(+) + GDP(2-) + N(6)-(1,2-dicarboxylatoethyl)-AMP(4-) + phosphate  (intracellular)
   Genes: KSO_000355

5. N6-(1,2-dicarboxyethyl)AMP AMP-lyase (fumarate-forming) (MNXR514_i), EC 4.3.2.2
   AMP + fumarate(2-) <=> N(6)-(1,2-dicarboxylatoethyl)-AMP(4-)  (intracellular)
   Genes: KSO_016350

6. L-aspartate:L-glutamine amido-ligase (AMP-forming) (MNXR33036_i), EC 6.3.5.4
   H2O + ATP + L-glutamine zwitterion + L-aspartate(1-) <=> H(+) + diphosphate(3-) + AMP + L-asparagine zwitterion + L-glutamate  (intracellular)
   Genes: KSO_005295 or KSO_014385 or KSO_008545 or KSO_010055 or KSO_010060

7. L-Asparagine amidohydrolase (MNXR842_i), EC 3.5.1.1, 3.5.1.38, 3.5.5.4
   NH4(+) + L-aspartate(1-) <=> L-asparagine zwitterion + H2O  (intracellular)
   Genes: KSO_008545 or KSO_005295 or KSO_014385

8. L-aspartate:ammonia ligase (AMP-forming) (MNXR844_i), EC 6.3.1.1, 6.3.5.4
   H(+) + diphosphate(3-) + AMP + L-asparagine zwitterion <=> NH4(+) + ATP + L-aspartate(1-)  (intracellular)
   Genes: KSO_005295 or KSO_008545 or KSO_014385

9. aspartate racemase (MNXR6487_i), EC 5.1.1.13
   D-aspartate(1-) <=> L-aspartate(1-)  (intracellular)
   Genes: KSO_017005

10. L-Aspartic acid:oxygen oxidoreductase (deaminating) (MNXR863_i), EC 1.4.3.15, 1.4.3.16, 1.4.3.2
   H2O + dioxygen + L-aspartate(1-) <=> NH4(+) + hydrogen peroxide + oxaloacetate  (intracellular)
   Genes: KSO_006600

11. L-Aspartate ammonia-lyase (MNXR869_i), EC 3.5.1.38, 4.3.1.1
   NH4(+) + fumarate(2-) <=> L-aspartate(1-)  (intracellular)
   Genes: KSO_008550

12. L-Aspartate:2-oxoglutarate aminotransferase (MNXR32641_i), EC 2.6.1.1
   oxaloacetate + L-glutamate <=> 2-oxoglutarate + L-aspartate(1-)  (intracellular)
   Genes: KSO_009160 or KSO_014975

13. L-Glutamate:NADP+ oxidoreductase (transaminating) (MNXR31609_i), EC 1.4.1.13
   H(+) + 2-oxoglutarate + L-glutamine zwitterion + NADPH <=> NADP(+) + 2 L-glutamate  (intracellular)
   Genes: KSO_010055 or KSO_010060 or KSO_001565 or KSO_008855 or KSO_009160 or KSO_014975 or KSO_005295 or KSO_014385

14. L-glutamate:NAD+ oxidoreductase (transaminating) (MNXR31608_i), EC 1.4.1.14
   H(+) + NADH(2-) + 2-oxoglutarate + L-glutamine zwitterion <=> NAD(+) + 2 L-glutamate  (intracellular)
   Genes: KSO_010055 or KSO_010060 or KSO_001565 or KSO_008855 or KSO_009160 or KSO_014975 or KSO_005295 or KSO_014385

15. L-glutamate:NAD+ oxidoreductase (deaminating) (MNXR32818_i), EC 1.4.1.2, 1.4.1.3, 1.4.1.4
   H2O + NAD(+) + L-glutamate <=> H(+) + NADH(2-) + NH4(+) + 2-oxoglutarate  (intracellular)
   Genes: KSO_001565 or KSO_008855 or KSO_009160 or KSO_010055 or KSO_010060 or KSO_014975

16. 4-aminobutanoate:2-oxoglutarate aminotransferase (MNXR30569_i), EC 2.6.1.19
   4-oxobutanoate + L-glutamate <=> 4-aminobutanoate + 2-oxoglutarate  (intracellular)
   Genes: KSO_018600

17. 4-aminobutyrate transaminase (pyruvate dependent) (MNXR22781_i), EC 2.6.1.-, 2.6.1.96
   4-oxobutanoate + L-alanine zwitterion <=> 4-aminobutanoate + pyruvate  (intracellular)
   Genes: KSO_018600

18. L-Alanine:NAD+ oxidoreductase (deaminating) (MNXR621_i), EC 1.4.1.1
   H2O + L-alanine zwitterion + NAD(+) <=> H(+) + NADH(2-) + NH4(+) + pyruvate  (intracellular)
   Genes: KSO_004655

19. Succinate-semialdehyde:NAD+ oxidoreductase (MNXR4909_i), EC 1.2.1.16, 1.2.1.24
   2 H(+) + NADH(2-) + succinate(2-) <=> 4-oxobutanoate + H2O + NAD(+)  (intracellular)
   Genes: KSO_017610

20. (S)-1-pyrroline-5-carboxylate:NAD+ oxidoreductase (MNXR32068_i), EC 1.5.1.-, 1.5.1.12
   2 H2O + (S)-1-pyrroline-5-carboxylate + NAD(+) <=> H(+) + NADH(2-) + L-glutamate  (intracellular)
   Genes: KSO_001570 or KSO_017935

21. L-Glutamate:ammonia ligase (ADP-forming) (MNXR32767_i), EC 6.3.1.2
   H(+) + L-glutamine zwitterion + ADP + phosphate <=> NH4(+) + ATP + L-glutamate  (intracellular)
   Genes: KSO_010700 or KSO_012030 or KSO_018260

22. L-Glutamine amidohydrolase (MNXR32746_i), EC 1.4.1.13, 1.4.7.1, 3.5.1.2, 3.5.1.38, 4.3.3.6, 6.3.5.4, 6.3.5.5
   H2O + L-glutamine zwitterion <=> NH4(+) + L-glutamate  (intracellular)
   Genes: KSO_012030 or KSO_018260 or KSO_010700

23. (S)-1-pyrroline-5-carboxylate:NADP+ oxidoreductase (MNXR32829_i), EC 1.5.1.12
   2 H2O + (S)-1-pyrroline-5-carboxylate + NADP(+) <=> H(+) + NADPH + L-glutamate  (intracellular)
   Genes: KSO_001570 or KSO_017935

24. L-glutamine:D-fructose-6-phosphate isomerase (deaminating) (MNXR37162_i), EC 2.6.1.16
   L-glutamine zwitterion + beta-D-fructofuranose 6-phosphate(2-) <=> 2-ammonio-2-deoxy-D-glucopyranose 6-phosphate(1-) + L-glutamate  (intracellular)
   Genes: KSO_018485 or KSO_002990 or KSO_014935

25. L-Glutamate:NADP+ oxidoreductase (deaminating) (MNXR33333_i), EC 1.4.1.13, 1.4.1.2, 1.4.1.3, 1.4.1.4
   H2O + NADP(+) + L-glutamate <=> H(+) + NH4(+) + 2-oxoglutarate + NADPH  (intracellular)
   Genes: KSO_001565 or KSO_008855 or KSO_009160 or KSO_010055 or KSO_010060 or KSO_014975

26. L-Alanine:2-oxoglutarate aminotransferase (MNXR32635_i), EC 2.6.1.2
   pyruvate + L-glutamate <=> 2-oxoglutarate + L-alanine zwitterion  (intracellular)
   Genes: KSO_004655 or KSO_009160 or KSO_014975

27. L-Alanine:glyoxylate aminotransferase (MNXR574_i), EC 2.6.1.44
   pyruvate + glycine <=> L-alanine zwitterion + glyoxylate  (intracellular)
   Genes: KSO_004655

28. L-alanine:oxaloacetate aminotransferase (MNXR14595_i), EC 2.6.1.12
   pyruvate + L-aspartate(1-) <=> L-alanine zwitterion + oxaloacetate  (intracellular)
   Genes: KSO_004655

29. Succinate-semialdehyde:NADP+ oxidoreductase (MNXR4910_i), EC 1.2.1.16, 1.2.1.79
   2 H(+) + succinate(2-) + NADPH <=> 4-oxobutanoate + H2O + NADP(+)  (intracellular)
   Genes: KSO_017610

30. L-Citrulline:L-aspartate ligase (AMP-forming) (MNXR783_i), EC 6.3.4.5
   H(+) + diphosphate(3-) + AMP + (N(omega)-L-arginino)succinate(1-) <=> L-citrulline zwitterion + ATP + L-aspartate(1-)  (intracellular)
   Genes: KSO_005835

31. 2-(Nomega-L-arginino)succinate arginine-lyase (fumarate-forming) (MNXR782_i), EC 4.3.2.1
   L-argininium(1+) + fumarate(2-) <=> (N(omega)-L-arginino)succinate(1-)  (intracellular)
   Genes: KSO_005840